De Novo Triacylglycerol Biosynthesis TG(20:2(11Z,14Z)/20:2(11Z,14Z)/22:4(7Z,10Z,13Z,16Z)) (SMP0034684, PW035586)

Organism: Homo sapiens
Category: Metabolite Pathway / Metabolic

Reactions
1. NADH + Dihydroxyacetone phosphate + Hydrogen Ion => NAD + Glycerol 3-phosphate; catalysed by Glycerol-3-phosphate dehydrogenase [NAD(+)], cytoplasmic (GPD1)
2. Eicosadienoyl-CoA + Glycerol 3-phosphate => Coenzyme A + LPA(20:2(11Z,14Z)/0:0); catalysed by Glycerol-3-phosphate acyltransferase 1, mitochondrial (GPAM)
3. Eicosadienoyl-CoA + LPA(20:2(11Z,14Z)/0:0) => Coenzyme A + PA(20:2(11Z,14Z)/20:2(11Z,14Z)); catalysed by 1-acyl-sn-glycerol-3-phosphate acyltransferase alpha (AGPAT1)
4. Water + PA(20:2(11Z,14Z)/20:2(11Z,14Z)) => DG(20:2(11Z,14Z)/20:2(11Z,14Z)/0:0) + Phosphate; catalysed by Phosphatidate phosphatase LPIN1 (LPIN1)
5. DG(20:2(11Z,14Z)/20:2(11Z,14Z)/0:0) + Adrenoyl-CoA => Coenzyme A + TG(20:2(11Z,14Z)/20:2(11Z,14Z)/22:4(7Z,10Z,13Z,16Z)); catalysed by Diacylglycerol O-acyltransferase 1 (DGAT1)

Linked pathways
Glycolysis via Dihydroxyacetone phosphate

Proteins
Glycerol-3-phosphate acyltransferase 1, mitochondrial (GPAM, Q9HCL2); Glycerol-3-phosphate dehydrogenase [NAD(+)], cytoplasmic (GPD1, P21695); 1-acyl-sn-glycerol-3-phosphate acyltransferase alpha (AGPAT1, Q99943); Diacylglycerol O-acyltransferase 1 (DGAT1, O75907); Phosphatidate phosphatase LPIN1 (LPIN1, Q14693)

Metabolites
Adrenoyl-CoA; Coenzyme A; DG(20:2(11Z,14Z)/20:2(11Z,14Z)/0:0); Dihydroxyacetone phosphate; Eicosadienoyl-CoA; Glycerol 3-phosphate; Hydrogen Ion; LPA(20:2(11Z,14Z)/0:0); NAD; NADH; PA(20:2(11Z,14Z)/20:2(11Z,14Z)); Phosphate; TG(20:2(11Z,14Z)/20:2(11Z,14Z)/22:4(7Z,10Z,13Z,16Z)); Water

Summary
A triglyceride (TG, triacylglycerol, TAG, or triacylglyceride) is an ester derived from glycerol and three fatty acids. Triglycerides are the main constituents of body fat in humans and other animals, as well as vegetable fat. They are also present in the blood to enable the bidirectional transference of adipose fat and blood glucose from the liver, and are a major component of human skin oils. (Wikipedia) De novo biosynthesis of triglycerides is also known as the phosphatidic acid pathway, and it is mainly associated with the liver and adipose tissue. All membrane-localized enzymes are coloured dark green in the image. First, dihydroxyacetone phosphate (or glycerone phosphate) from glycolysis is used by the cytosolic enzyme glycerol-3-phosphate dehydrogenase [NAD(+)] to synthesize sn-glycerol 3-phosphate. Second, the mitochondrial outer membrane enzyme glycerol-3-phosphate acyltransferase esterifies an acyl-group to the sn-1 position of sn-glycerol 3-phosphate to form 1-acyl-sn-glycerol 3-phosphate (lysophosphatidic acid or LPA). The next three steps are localized to the endoplasmic reticulum membrane. The enzyme 1-acyl-sn-glycerol-3-phosphate acyltransferase converts LPA into phosphatidic acid (1,2-diacyl-sn-glycerol 3-phosphate) by esterifying an acyl-group to the sn-2 position of the glycerol backbone. Next, magnesium-dependent phosphatidate phosphatase catalyzes the conversion of phosphatidic acid into diacylglycerol. Last, the enzyme diacylglycerol O-acyltransferase synthesizes triacylglycerol from diacylglycerol and a fatty acyl-CoA.

References
PMID 18238778, PMID 21873652, PMID 16214399, PMID 8944226, PMID 24549054, PMID 7772607, PMID 14702039, PMID 17974005